One subsystem of target_model_Cluster29_nrps (kaist-sbml/gem), a genome-scale metabolic model of an organism or community that the file does not name: 3 reactions and 4 genes.

- H2O + O2 + 1,5-Diaminopentane <=> Ammonium + 5-Aminopentanal + Hydrogen peroxide in the cytoplasm. primary-amine oxidase, encoded by SVEN_RS29280.
- 1-methylpyrrolinium + Ammonium + Hydrogen peroxide <=> N-methylputrescinium(2+) + O2 in the cytoplasm. primary-amine oxidase, encoded by SVEN_RS29280.
- Ammonium + sym-homospermidinium(3+) <=> 2 Putrescine in the cytoplasm. putrescine:putrescine 4-aminobutyltransferase (ammonia-forming), encoded by SVEN_RS02430 or SVEN_RS31755 or SVEN_RS04170.

Genes: SVEN_RS29280, SVEN_RS02430, SVEN_RS31755, SVEN_RS04170

Subsystem: Tropane, piperidine and pyridine alkaloid biosynthesis